Pathway: Metabolic pathways - Christiangramia fulva (part 7 of 7)
KEGG pathway grs01100
Organism: Christiangramia fulva (Prokaryotes > Bacteria > Bacteroidota > Christiangramia)
Derived from the reference map by orthology, which does not show that the pathway is active here.

Further reactions:
Arabinan <=> L-Arabinose. Arabinan + H2O <=> Arabinan + L-Arabinose (R01762, EC 3.2.1.55). Catalysed by alpha-L-arabinofuranosidase: C7S20_13660, C7S20_13685.
Lactose <=> alpha-D-Glucose + D-Galactose. Lactose + H2O <=> alpha-D-Glucose + D-Galactose (R01678, EC 3.2.1.23). Catalysed by beta-galactosidase: C7S20_01195, C7S20_09695, C7S20_10110, C7S20_10115, C7S20_10295, C7S20_10305, C7S20_18000, C7S20_18005, C7S20_18685, C7S20_18855.
Raffinose <=> Sucrose. Raffinose + H2O <=> D-Galactose + Sucrose (R01103, EC 3.2.1.22). Catalysed by alpha-galactosidase: C7S20_04560, C7S20_18805.
Melibiose <=> D-Glucose. Melibiose + H2O <=> D-Galactose + D-Glucose (R01101, EC 3.2.1.22). Catalysed by alpha-galactosidase: C7S20_04560, C7S20_18805.
D-Gal alpha 1->6D-Gal alpha 1->6D-Glucose <=> D-Galactose. D-Gal alpha 1->6D-Gal alpha 1->6D-Glucose + H2O <=> D-Galactose + Melibiose (R05549, EC 3.2.1.22). Catalysed by alpha-galactosidase: C7S20_04560, C7S20_18805.
Raffinose <=> Stachyose. Stachyose + H2O <=> Raffinose + D-Galactose (R03634, EC 3.2.1.22). Catalysed by alpha-galactosidase: C7S20_04560, C7S20_18805.
sn-Glycerol 3-phosphate <=> Glycerone phosphate. sn-Glycerol 3-phosphate + NAD+ <=> Glycerone phosphate + NADH + H+ (R00842, EC 1.1.1.94). Catalysed by glycerol-3-phosphate dehydrogenase (NAD(P)+): C7S20_04960.
sn-Glycerol 3-phosphate <=> Glycerone phosphate. sn-Glycerol 3-phosphate + NADP+ <=> Glycerone phosphate + NADPH + H+ (R00844, EC 1.1.1.94). Catalysed by glycerol-3-phosphate dehydrogenase (NAD(P)+): C7S20_04960.
sn-Glycerol 3-phosphate <=> Glycerol. ATP + Glycerol <=> ADP + sn-Glycerol 3-phosphate (R00847, EC 2.7.1.30). Catalysed by glycerol kinase: glpK (C7S20_03190).
sn-Glycerol 3-phosphate <=> Glycerone phosphate. sn-Glycerol 3-phosphate + FAD <=> Glycerone phosphate + FADH2 (R00848, EC 1.1.5.3). Catalysed by glycerol-3-phosphate dehydrogenase: C7S20_03195.
1,2-Diacyl-sn-glycerol <=> Phosphatidate. ATP + 1,2-Diacyl-sn-glycerol <=> ADP + Phosphatidate (R02240, EC 2.7.1.107). Catalysed by diacylglycerol kinase (ATP): C7S20_18140; diacylglycerol kinase (ATP): C7S20_16325.
N-Acetyl-D-glucosamine 6-phosphate <=> N-Acetylmuramic acid 6-phosphate. (R)-Lactate + N-Acetyl-D-glucosamine 6-phosphate <=> N-Acetylmuramic acid 6-phosphate + H2O (R08555, EC 4.2.1.126). Catalysed by N-acetylmuramic acid 6-phosphate etherase: murQ (C7S20_05800).
Lactosylceramide <=> Globotriaosylceramide. H2O + Globotriaosylceramide <=> D-Galactose + Lactosylceramide (R05961, EC 3.2.1.22). Catalysed by alpha-galactosidase: C7S20_04560, C7S20_18805.
Globotriaosylceramide <=> Globoside. H2O + Globoside <=> N-Acetyl-D-galactosamine + Globotriaosylceramide (R05963, EC 3.2.1.52). Catalysed by hexosaminidase: C7S20_07520, C7S20_18485, C7S20_18785.
GM3 <=> GM2. GM2 + H2O <=> GM3 + N-Acetyl-D-galactosamine (R06004, EC 3.2.1.52). Catalysed by hexosaminidase: C7S20_07520, C7S20_18485, C7S20_18785.
4-(4-Deoxy-alpha-D-gluc-4-enuronosyl)-D-galacturonate <=> 5-Dehydro-4-deoxy-D-glucuronate. 4-(4-Deoxy-alpha-D-gluc-4-enuronosyl)-D-galacturonate <=> 2 5-Dehydro-4-deoxy-D-glucuronate (R04382, EC 4.2.2.6). Catalysed by oligogalacturonide lyase: C7S20_10175, C7S20_10240.
5-Dehydro-4-deoxy-D-glucuronate <=> (4S)-4,6-Dihydroxy-2,5-dioxohexanoate (R04383, EC 5.3.1.17). Catalysed by 4-deoxy-L-threo-5-hexosulose-uronate ketol-isomerase: C7S20_10415.
Digalacturonate <=> 4-Deoxy-L-threo-hex-4-enopyranuronate. Digalacturonate <=> 4-Deoxy-L-threo-hex-4-enopyranuronate + D-Galacturonate (R13198, EC 4.2.2.6). Catalysed by oligogalacturonide lyase: C7S20_10175, C7S20_10240.
4-Deoxy-L-threo-hex-4-enopyranuronate <=> 5-Dehydro-4-deoxy-D-glucuronate (R13196, EC 4.2.99.25). Catalysed by unsaturated pyranuronate lyase: C7S20_14380.
D-Glucose 6-phosphate <=> D-Glucose. ATP + D-Glucose <=> ADP + D-Glucose 6-phosphate (R00299, EC 2.7.1.2). Catalysed by glucokinase: C7S20_07505.
D-Glucose 6-phosphate <=> D-Fructose 6-phosphate (R00771, EC 5.3.1.9). Catalysed by glucose-6-phosphate isomerase: C7S20_06585.
D-Ornithine <=> 5-Amino-2-oxopentanoic acid. D-Ornithine + 2-Oxo acid <=> 5-Amino-2-oxopentanoic acid + D-Amino acid (R02459, EC 2.6.1.21). Catalysed by D-alanine transaminase: C7S20_11700.
Lactosylceramide <=> Glucosylceramide. Lactosylceramide + H2O <=> Glucosylceramide + D-Galactose (R03355, EC 3.2.1.23). Catalysed by beta-galactosidase: C7S20_01195, C7S20_09695, C7S20_10110, C7S20_10115, C7S20_10295, C7S20_10305, C7S20_18000, C7S20_18005, C7S20_18685, C7S20_18855.
Lactosylceramide sulfate <=> Gangliotriaosylceramide-II3 sulfate. Gangliotriaosylceramide-II3 sulfate + H2O <=> Lactosylceramide sulfate + N-Acetyl-D-galactosamine (R12963, EC 3.2.1.52). Catalysed by hexosaminidase: C7S20_07520, C7S20_18485, C7S20_18785.
Glutathione <=> Cys-Gly. Glutathione + H2O <=> Cys-Gly + L-Glutamate (R00494, EC 3.4.19.13). Catalysed by gamma-glutamyltranspeptidase / glutathione hydrolase: ggt (C7S20_00990).
Cys-Gly <=> Glycine + L-Cysteine. Cys-Gly + H2O <=> L-Cysteine + Glycine (R00899, EC 3.4.11.2, 3.4.13.-). Catalysed by aminopeptidase N: C7S20_11290; dipeptidase D: C7S20_12060.
Glutathione <=> (5-L-Glutamyl)-L-amino acid. Glutathione + L-Amino acid <=> Cys-Gly + (5-L-Glutamyl)-L-amino acid (R01262, EC 2.3.2.2). Catalysed by gamma-glutamyltranspeptidase / glutathione hydrolase: ggt.
R-S-Glutathione <=> R-S-Cysteinylglycine. R-S-Glutathione + H2O <=> R-S-Cysteinylglycine + L-Glutamate (R03916, EC 2.3.2.2). Catalysed by gamma-glutamyltranspeptidase / glutathione hydrolase: ggt.
R-S-Cysteinylglycine <=> S-Substituted L-cysteine. R-S-Cysteinylglycine + H2O <=> S-Substituted L-cysteine + Glycine (R04951, EC 3.4.11.2, 3.4.13.-). Catalysed by aminopeptidase N: C7S20_11290; dipeptidase D: C7S20_12060.
Glutathione disulfide <=> Glutathione. 2 Glutathione + NADP+ <=> Glutathione disulfide + NADPH + H+ (R00115, EC 1.8.1.7). Catalysed by glutathione reductase (NADPH): C7S20_02405, C7S20_06635, C7S20_15275, C7S20_18575.
L-Fucose <=> L-Fucono-1,5-lactone. L-Fucose + NAD+ <=> L-Fucono-1,5-lactone + NADH + H+ (R08926, EC 1.1.1.122). Catalysed by D-threo-aldose 1-dehydrogenase: C7S20_12830.
Peptide <=> L-Proline. Peptide + H2O <=> L-Proline + Peptide (R00135, EC 3.4.11.5). Catalysed by proline iminopeptidase: C7S20_13115.
4-Hydroxy-2-oxoglutarate <=> Glyoxylate. 4-Hydroxy-2-oxoglutarate <=> Pyruvate + Glyoxylate (R00470, EC 4.1.3.42). Catalysed by 2-dehydro-3-deoxyphosphogluconate aldolase / (4S)-4-hydroxy-2-oxoglutarate aldolase: C7S20_10435.
L-Asparagine <=> L-Aspartate. L-Asparagine + H2O <=> L-Aspartate + Ammonia (R00485, EC 3.5.1.1). Catalysed by L-asparaginase: C7S20_07975; L-asparaginase / beta-aspartyl-peptidase: C7S20_05105.
L-Asparagine <=> L-Aspartate. ATP + L-Aspartate + L-Glutamine + H2O <=> AMP + Diphosphate + L-Asparagine + L-Glutamate (R00578, EC 6.3.5.4). Catalysed by asparagine synthase (glutamine-hydrolysing): asnB (C7S20_00230), C7S20_01705, asnB (C7S20_17405).
ITP <=> IMP. ITP + H2O <=> IMP + Diphosphate (R00720, EC 3.6.1.66). Catalysed by XTP/dITP diphosphohydrolase: C7S20_16005.
ITP <=> IDP. ATP + IDP <=> ADP + ITP (R00722, EC 2.7.4.6). Catalysed by nucleoside-diphosphate kinase: C7S20_12080.
Ethanol <=> Acetaldehyde. Ethanol + NADP+ <=> Acetaldehyde + NADPH + H+ (R00746, EC 1.1.1.2). Catalysed by alcohol dehydrogenase (NADP+): C7S20_16460; alcohol dehydrogenase (NADP+): C7S20_11945.
Ethanol <=> Acetaldehyde. Ethanol + NAD+ <=> Acetaldehyde + NADH + H+ (R00754, EC 1.1.1.1). Catalysed by alcohol dehydrogenase, propanol-preferring: C7S20_10030.
Dolichyl phosphate D-mannose <=> GDP-mannose + Dolichyl phosphate. GDP-mannose + Dolichyl phosphate <=> GDP + Dolichyl phosphate D-mannose (R01009, EC 2.4.1.83). Catalysed by dolichol-phosphate mannosyltransferase: C7S20_08085.
O-Acetyl-L-homoserine <=> L-Homocysteine. O-Acetyl-L-homoserine + Hydrogen sulfide <=> L-Homocysteine + Acetate (R01287, EC 2.5.1.49). Catalysed by O-acetylhomoserine (thiol)-lyase: C7S20_09490.
2-Oxosuccinamate <=> Oxaloacetate. 2-Oxosuccinamate + H2O <=> Oxaloacetate + Ammonia (R00348, EC 3.5.1.3). Catalysed by omega-amidase: C7S20_04305.
Acyl-[acyl-carrier protein] <=> trans-2,3-Dehydroacyl-[acyl-carrier protein]. Acyl-[acyl-carrier protein] + NADP+ <=> trans-2,3-Dehydroacyl-[acyl-carrier protein] + NADPH + H+ (R01404, EC 1.3.1.10, 1.3.1.104). Catalysed by enoyl-[acyl-carrier protein] reductase I: C7S20_00490; enoyl-[acyl-carrier protein] reductase III: C7S20_14460.
5-Methylcytosine <=> Thymine. 5-Methylcytosine + H2O <=> Thymine + Ammonia (R01411, EC 3.5.4.1). Catalysed by cytosine/creatinine deaminase: C7S20_13815.
1,4-beta-D-Xylan <=> D-Xylose. D-Xylose + 1,4-beta-D-Xylan <=> 1,4-beta-D-Xylan + H2O (R01433, EC 3.2.1.37). Catalysed by xylan 1,4-beta-xylosidase: C7S20_13860.
D-Xylose <=> D-Xylulose (R01432, EC 5.3.1.5). Catalysed by xylose isomerase: xylA.
Cob(I)alamin <=> Cobamide coenzyme. ATP + Cob(I)alamin <=> Triphosphate + Cobamide coenzyme (R01492, EC 2.5.1.17). Catalysed by cob(I)alamin adenosyltransferase: C7S20_10935.
Deoxycytidine <=> dCMP. dCMP + H2O <=> Deoxycytidine + Orthophosphate (R01664, EC 3.1.3.5). Catalysed by 5'-nucleotidase: C7S20_00540; 5'/3'-nucleotidase: C7S20_03030.
Deoxycytidine <=> dCMP. ATP + Deoxycytidine <=> ADP + dCMP (R01666, EC 2.7.1.74). Catalysed by deoxyadenosine/deoxycytidine kinase: C7S20_09430.
Pyridoxal <=> Pyridoxamine. Pyridoxamine + H2O + Oxygen <=> Pyridoxal + Ammonia + Hydrogen peroxide (R01710, EC 1.4.3.5). Catalysed by pyridoxamine 5'-phosphate oxidase: pdxH.
Pyridoxal <=> Pyridoxine. Pyridoxine + Oxygen <=> Pyridoxal + Hydrogen peroxide (R01711, EC 1.4.3.5). Catalysed by pyridoxamine 5'-phosphate oxidase: pdxH.
(R)-S-Lactoylglutathione <=> (R)-Lactate. (R)-S-Lactoylglutathione + H2O <=> Glutathione + (R)-Lactate (R01736, EC 3.1.2.6). Catalysed by hydroxyacylglutathione hydrolase: C7S20_12840.
O-Acetyl-L-homoserine <=> L-Homocysteine. O-Acetyl-L-homoserine + Thiosulfate + Thioredoxin + H+ <=> L-Homocysteine + Sulfite + Thioredoxin disulfide + Acetate (R02026). Catalysed by O-acetylhomoserine (thiol)-lyase: C7S20_09490.
N-Methylhistamine <=> Methylimidazole acetaldehyde. N-Methylhistamine + H2O + Oxygen <=> Methylimidazole acetaldehyde + Ammonia + Hydrogen peroxide (R04674, EC 1.4.3.4). Catalysed by monoamine oxidase: C7S20_17155.
(S)-Lactaldehyde <=> Methylglyoxal. (S)-Lactaldehyde + NADP+ <=> Methylglyoxal + NADPH + H+ (R02260, EC 1.1.1.283). Catalysed by methylglyoxal/glyoxal reductase: C7S20_12275.
Nicotinamide-beta-riboside <=> Nicotinamide. Nicotinamide-beta-riboside + Orthophosphate <=> Nicotinamide + alpha-D-Ribose 1-phosphate (R02294, EC 2.4.2.1). Catalysed by purine-nucleoside phosphorylase: C7S20_03955; purine-nucleoside phosphorylase: deoD.
Nicotinamide-beta-riboside <=> Nicotinamide D-ribonucleotide. Nicotinamide D-ribonucleotide + H2O <=> Nicotinamide-beta-riboside + Orthophosphate (R02323, EC 3.1.3.5). Catalysed by 5'-nucleotidase: C7S20_00540; 5'/3'-nucleotidase: C7S20_03030.
Nicotinamide D-ribonucleotide <=> NAD+. ATP + Nicotinamide D-ribonucleotide <=> Diphosphate + NAD+ (R00137, EC 2.7.7.18). Catalysed by nicotinate-nucleotide adenylyltransferase: C7S20_04950.
L-Rhamnose <=> L-Rhamnulose (R02437, EC 5.3.1.14). Catalysed by L-rhamnose isomerase / sugar isomerase: C7S20_10345.
Deoxycytidine <=> Deoxyuridine. Deoxycytidine + H2O <=> Deoxyuridine + Ammonia (R02485, EC 3.5.4.5). Catalysed by cytidine deaminase: cdd.
Deoxyuridine <=> dUMP. ATP + Deoxyuridine <=> ADP + dUMP (R02099, EC 2.7.1.21). Catalysed by thymidine kinase: C7S20_05315.
Deoxyuridine <=> dUMP. dUMP + H2O <=> Deoxyuridine + Orthophosphate (R02102, EC 3.1.3.5). Catalysed by 5'-nucleotidase: C7S20_00540; 5'/3'-nucleotidase: C7S20_03030.
Deoxyuridine <=> Uracil. Deoxyuridine + Orthophosphate <=> Uracil + 2-Deoxy-D-ribose 1-phosphate (R02484, EC 2.4.2.3, 2.4.2.4, 2.4.2.1). Catalysed by uridine phosphorylase: C7S20_14515; thymidine phosphorylase: C7S20_15635; purine-nucleoside phosphorylase: C7S20_03955; purine-nucleoside phosphorylase: deoD.
(R)-Lactaldehyde <=> Methylglyoxal. (R)-Lactaldehyde + NAD+ <=> Methylglyoxal + NADH + H+ (R02527, EC 1.1.1.79). Catalysed by glyoxylate/hydroxypyruvate reductase: C7S20_09475.
(R)-S-Lactoylglutathione <=> Methylglyoxal. (R)-S-Lactoylglutathione <=> Glutathione + Methylglyoxal (R02530, EC 4.4.1.5). Catalysed by lactoylglutathione lyase: C7S20_03165.
beta-D-Fructose 6-phosphate <=> alpha-D-Glucose 6-phosphate. alpha-D-Glucose 6-phosphate <=> beta-D-Fructose 6-phosphate (R02740, EC 5.3.1.9). Catalysed by glucose-6-phosphate isomerase: C7S20_06585.
2-Deoxy-D-ribose 5-phosphate <=> D-Glyceraldehyde 3-phosphate. 2-Deoxy-D-ribose 5-phosphate <=> D-Glyceraldehyde 3-phosphate + Acetaldehyde (R01066, EC 4.1.2.4). Catalysed by deoxyribose-phosphate aldolase: deoC (C7S20_03300).
3-Oxoacyl-[acyl-carrier protein] <=> (3R)-3-Hydroxyacyl-[acyl-carrier protein]. (3R)-3-Hydroxyacyl-[acyl-carrier protein] + NADP+ <=> 3-Oxoacyl-[acyl-carrier protein] + NADPH + H+ (R02767, EC 1.1.1.100). Catalysed by 3-oxoacyl-[acyl-carrier protein] reductase: fabG, C7S20_14120, C7S20_14385, C7S20_14755.
(3R)-3-Hydroxyacyl-[acyl-carrier protein] <=> trans-2,3-Dehydroacyl-[acyl-carrier protein]. (3R)-3-Hydroxyacyl-[acyl-carrier protein] <=> trans-2,3-Dehydroacyl-[acyl-carrier protein] + H2O (R10208, EC 4.2.1.59). Catalysed by 3-hydroxyacyl-[acyl-carrier-protein] dehydratase: C7S20_14455, C7S20_14700; UDP-3-O-[3-hydroxymyristoyl] N-acetylglucosamine deacetylase / 3-hydroxyacyl-[acyl-carrier-protein] dehydratase: C7S20_13465.
UDP-N-acetylmuramoyl-L-alanine <=> UDP-N-acetylmuramoyl-L-alanyl-D-glutamate. ATP + UDP-N-acetylmuramoyl-L-alanine + D-Glutamate <=> ADP + Orthophosphate + UDP-N-acetylmuramoyl-L-alanyl-D-glutamate (R02783, EC 6.3.2.9). Catalysed by UDP-N-acetylmuramoylalanine--D-glutamate ligase: C7S20_01790.
UDP-N-acetylmuramoyl-L-alanyl-gamma-D-glutamyl-L-lysine <=> UDPMurNAc(oyl-L-Ala-D-gamma-Glu-L-Lys-D-Ala-D-Ala). ATP + UDP-N-acetylmuramoyl-L-alanyl-gamma-D-glutamyl-L-lysine + D-Alanyl-D-alanine <=> ADP + Orthophosphate + UDPMurNAc(oyl-L-Ala-D-gamma-Glu-L-Lys-D-Ala-D-Ala) (R04573, EC 6.3.2.10). Catalysed by UDP-N-acetylmuramoyl-tripeptide--D-alanyl-D-alanine ligase: C7S20_02355.
UDPMurNAc(oyl-L-Ala-D-gamma-Glu-L-Lys-D-Ala-D-Ala) <=> MurAc(oyl-L-Ala-D-gamma-Glu-L-Lys-D-Ala-D-Ala)-diphospho-undecaprenol. UDPMurNAc(oyl-L-Ala-D-gamma-Glu-L-Lys-D-Ala-D-Ala) + di-trans,poly-cis-Undecaprenyl phosphate <=> UMP + MurAc(oyl-L-Ala-D-gamma-Glu-L-Lys-D-Ala-D-Ala)-diphospho-undecaprenol (R05629, EC 2.7.8.13). Catalysed by phospho-N-acetylmuramoyl-pentapeptide-transferase: C7S20_01795.
MurAc(oyl-L-Ala-D-gamma-Glu-L-Lys-D-Ala-D-Ala)-diphospho-undecaprenol <=> Undecaprenyl-diphospho-N-acetylmuramoyl-(N-acetylglucosamine)-L-alanyl-gamma-D-glutamyl-L-lysyl-D-alanyl-D-alanine. MurAc(oyl-L-Ala-D-gamma-Glu-L-Lys-D-Ala-D-Ala)-diphospho-undecaprenol + UDP-N-acetyl-alpha-D-glucosamine <=> Undecaprenyl-diphospho-N-acetylmuramoyl-(N-acetylglucosamine)-L-alanyl-gamma-D-glutamyl-L-lysyl-D-alanyl-D-alanine + UDP (R05662, EC 2.4.1.227). Catalysed by UDP-N-acetylglucosamine--N-acetylmuramyl-(pentapeptide) pyrophosphoryl-undecaprenol N-acetylglucosamine transferase: murG.
XTP <=> Xanthosine 5'-phosphate. XTP + H2O <=> Xanthosine 5'-phosphate + Diphosphate (R02720, EC 3.6.1.66). Catalysed by XTP/dITP diphosphohydrolase: C7S20_16005.
5-Hydroxyindoleacetaldehyde <=> Serotonin. Serotonin + H2O + Oxygen <=> 5-Hydroxyindoleacetaldehyde + Ammonia + Hydrogen peroxide (R02908, EC 1.4.3.4). Catalysed by monoamine oxidase: C7S20_17155.
Pantetheine <=> Pantetheine 4'-phosphate. ATP + Pantetheine <=> ADP + Pantetheine 4'-phosphate (R02971, EC 2.7.1.33). Catalysed by type III pantothenate kinase: C7S20_03110.
UDP-N-acetylmuramoyl-L-alanine <=> UDP-N-acetylmuramate. ATP + UDP-N-acetylmuramate + L-Alanine <=> ADP + Orthophosphate + UDP-N-acetylmuramoyl-L-alanine (R03193, EC 6.3.2.8). Catalysed by UDP-N-acetylmuramate--alanine ligase: C7S20_01775.
3'-AMP <=> Adenosine. 3'-AMP + H2O <=> Adenosine + Orthophosphate (R01562, EC 3.1.3.6). Catalysed by 5'/3'-nucleotidase: C7S20_03030.
3'-UMP <=> Uridine. 3'-UMP + H2O <=> Uridine + Orthophosphate (R01877, EC 3.1.3.6). Catalysed by 5'/3'-nucleotidase: C7S20_03030.
Carbamate <=> Carbamoyl phosphate. ATP + Carbamate <=> ADP + Carbamoyl phosphate (R01395, EC 6.3.5.5). Catalysed by carbamoyl-phosphate synthase large subunit: C7S20_16120; carbamoyl-phosphate synthase small subunit: C7S20_01975.
D-Allose 6-phosphate <=> D-Allulose 6-phosphate (R09030, EC 5.3.1.6). Catalysed by ribose 5-phosphate isomerase B: rpiB.
L-Selenocysteine <=> L-Alanine + Hydrogen selenide. L-Selenocysteine + Reduced acceptor <=> Hydrogen selenide + L-Alanine + Acceptor (R03599, EC 4.4.1.16). Catalysed by cysteine desulfurase / selenocysteine lyase: C7S20_06750.
Glutaminyl-tRNA <=> L-Glutamine. ATP + L-Glutamine + tRNA(Gln) <=> AMP + Diphosphate + Glutaminyl-tRNA (R03652, EC 6.1.1.18). Catalysed by glutaminyl-tRNA synthetase: C7S20_05890.
Aminoacetone <=> Methylglyoxal. Aminoacetone + H2O + Oxygen <=> Methylglyoxal + Ammonia + Hydrogen peroxide (R02529, EC 1.4.3.4). Catalysed by monoamine oxidase: C7S20_17155.
3'-CMP <=> Cytidine. 3'-CMP + H2O <=> Cytidine + Orthophosphate (R02370, EC 3.1.3.6). Catalysed by 5'/3'-nucleotidase: C7S20_03030.
Globoside <=> alpha-D-Galactosyl-(1->4)-beta-D-galactosyl-(1->4)-beta-D-glucosyl-(1<->1)-ceramide. alpha-D-Galactosyl-(1->4)-beta-D-galactosyl-(1->4)-beta-D-glucosyl-(1<->1)-ceramide + N-Acetyl-D-galactosamine <=> Globoside + H2O (R04184, EC 3.2.1.52). Catalysed by hexosaminidase: C7S20_07520, C7S20_18485, C7S20_18785.
alpha-D-Galactosyl-(1->4)-beta-D-galactosyl-(1->4)-beta-D-glucosyl-(1<->1)-ceramide <=> Lactosylceramide. alpha-D-Galactosyl-(1->4)-beta-D-galactosyl-(1->4)-beta-D-glucosyl-(1<->1)-ceramide + H2O <=> D-Galactose + Lactosylceramide (R03618, EC 3.2.1.22). Catalysed by alpha-galactosidase: C7S20_04560, C7S20_18805.
2-Methylbut-2-enoyl-CoA <=> (S)-2-Methylbutanoyl-CoA. (S)-2-Methylbutanoyl-CoA + Acceptor <=> 2-Methylbut-2-enoyl-CoA + Reduced acceptor (R03172, EC 1.3.8.7). Catalysed by acyl-CoA dehydrogenase: C7S20_14400.
N-Acetyl-D-galactosaminyl-(N-acetylneuraminyl)-D-galactosyl-D-glucosylceramide <=> GM3. N-Acetyl-D-galactosaminyl-(N-acetylneuraminyl)-D-galactosyl-D-glucosylceramide + H2O <=> GM3 + N-Acetyl-D-galactosamine (R04586, EC 3.2.1.52). Catalysed by hexosaminidase: C7S20_07520, C7S20_18485, C7S20_18785.
GM3 <=> Lactosylceramide. Lactosylceramide + N-Acetylneuraminate <=> GM3 + H2O (R03491, EC 3.2.1.18). Catalysed by sialidase-1: C7S20_18790.
Phenylpropanoate <=> cis-3-(Carboxy-ethyl)-3,5-cyclo-hexadiene-1,2-diol. Phenylpropanoate + Oxygen + NADH + H+ <=> cis-3-(Carboxy-ethyl)-3,5-cyclo-hexadiene-1,2-diol + NAD+ (R06782, EC 1.14.12.19). Catalysed by 3-phenylpropionate/trans-cinnamate dioxygenase ferredoxin reductase component: C7S20_03930.
5-Hydroxykynurenamine <=> 4,6-Dihydroxyquinoline. 5-Hydroxykynurenamine + H2O + Oxygen <=> 4,6-Dihydroxyquinoline + Ammonia + Hydrogen peroxide + H2O (R04908, EC 1.4.3.4). Catalysed by monoamine oxidase: C7S20_17155.
5-Hydroxykynurenamine <=> 5-Hydroxykynurenine. 5-Hydroxykynurenamine + CO2 <=> 5-Hydroxykynurenine (R04909, EC 4.1.1.28). Catalysed by aromatic-L-amino-acid/L-tryptophan decarboxylase: C7S20_12450.
L-Selenocystathionine <=> Selenohomocysteine. L-Selenocystathionine + H2O <=> Selenohomocysteine + Ammonia + Pyruvate (R04941, EC 4.4.1.13). Catalysed by cysteine-S-conjugate beta-lyase: C7S20_04905, C7S20_11950.
Selenohomocysteine <=> L-Selenomethionine. Selenohomocysteine + 5-Methyltetrahydropteroyltri-L-glutamate <=> L-Selenomethionine + Tetrahydropteroyltri-L-glutamate (R09365, EC 2.1.1.13). Catalysed by 5-methyltetrahydrofolate--homocysteine methyltransferase: C7S20_09545, C7S20_09550.
L-Selenomethionine <=> Methaneselenol. L-Selenomethionine + H2O <=> Methaneselenol + Ammonia + 2-Oxobutanoate (R04770, EC 4.4.1.11). Catalysed by methionine-gamma-lyase: C7S20_18110.
L-Selenomethionine <=> Selenomethionyl-tRNA(Met). ATP + L-Selenomethionine + tRNA(Met) <=> AMP + Diphosphate + Selenomethionyl-tRNA(Met) (R04773, EC 6.1.1.10). Catalysed by methionyl-tRNA synthetase: C7S20_06840.
D-Urobilinogen <=> Bilirubin beta-diglucuronide. Bilirubin beta-diglucuronide + 2 H2O + 3 Reduced acceptor <=> D-Urobilinogen + 2 D-Glucuronate + 3 Acceptor (R04979, EC 3.2.1.31). Catalysed by beta-glucuronidase: C7S20_12395.
GA2 <=> Lactosylceramide. GA2 + H2O <=> Lactosylceramide + N-Acetyl-D-galactosamine (R03492, EC 3.2.1.52). Catalysed by hexosaminidase: C7S20_07520, C7S20_18485, C7S20_18785.
Guanosine 3'-phosphate <=> Guanosine. Guanosine 3'-phosphate + H2O <=> Guanosine + Orthophosphate (R02148, EC 3.1.3.6). Catalysed by 5'/3'-nucleotidase: C7S20_03030.
trans-3-Chloroallyl aldehyde <=> trans-3-Chloro-2-propene-1-ol. trans-3-Chloro-2-propene-1-ol + NAD+ <=> trans-3-Chloroallyl aldehyde + NADH + H+ (R05233, EC 1.1.1.1). Catalysed by alcohol dehydrogenase, propanol-preferring: C7S20_10030.
cis-3-Chloroallyl aldehyde <=> cis-3-Chloro-2-propene-1-ol. cis-3-Chloro-2-propene-1-ol + NAD+ <=> cis-3-Chloroallyl aldehyde + NADH + H+ (R05234, EC 1.1.1.1). Catalysed by alcohol dehydrogenase, propanol-preferring: C7S20_10030.
Chloroacetic acid <=> Glycolate. Chloroacetic acid + H2O <=> Glycolate + Hydrochloric acid (R05287, EC 3.8.1.2). Catalysed by 2-haloacid dehalogenase: C7S20_04805.
cis-2-Chloro-4-carboxymethylenebut-2-en-1,4-olide <=> 2-Chloromaleylacetate. cis-2-Chloro-4-carboxymethylenebut-2-en-1,4-olide + H2O <=> 2-Chloromaleylacetate (R05511, EC 3.1.1.45). Catalysed by carboxymethylenebutenolidase: C7S20_16305.
4-Chlorocatechol <=> 5-Chloro-2-hydroxymuconic semialdehyde. 4-Chlorocatechol + Oxygen <=> 5-Chloro-2-hydroxymuconic semialdehyde (R05406, EC 1.13.11.2). Catalysed by catechol 2,3-dioxygenase: C7S20_14365.
L-Allothreonine <=> Glycine. L-Allothreonine <=> Glycine + Acetaldehyde (R06171, EC 4.1.2.48). Catalysed by threonine aldolase: C7S20_13355.
(6Z,9Z,12Z)-Octadecatrienoic acid <=> Linoleate. Linoleate + 2 Reduced ferredoxin + Oxygen + 2 H+ <=> (6Z,9Z,12Z)-Octadecatrienoic acid + 2 Oxidized ferredoxin + 2 H2O (R07063, EC 1.14.19.46). Catalysed by sn-1 linoleoyl-lipid 6-desaturase: C7S20_13800, C7S20_17135, C7S20_18515.
4-Fluoromuconolactone <=> 2-Maleylacetate. 4-Fluoromuconolactone + H2O <=> 2-Maleylacetate + Hydrofluoric acid (R08121, EC 3.1.1.45). Catalysed by carboxymethylenebutenolidase: C7S20_16305.
Linamarin <=> Acetone cyanohydrin. Linamarin + H2O <=> Acetone cyanohydrin + beta-D-Glucose (R10040, EC 3.2.1.21). Catalysed by beta-glucosidase: C7S20_01205, C7S20_01210, C7S20_04765, C7S20_04850, C7S20_09690, C7S20_18495.
L-Allothreonine <=> L-2-Amino-3-oxobutanoic acid. L-Allothreonine + NADP+ <=> L-2-Amino-3-oxobutanoic acid + NADPH + H+ (R10851, EC 1.1.1.381). Catalysed by 3-hydroxy acid dehydrogenase / malonic semialdehyde reductase: C7S20_05040.
(S)-2-Aminobutanoate <=> 2-Oxobutanoate. (S)-2-Aminobutanoate + 2-Oxoglutarate <=> 2-Oxobutanoate + L-Glutamate (R10991, EC 2.6.1.42). Catalysed by branched-chain amino acid aminotransferase: C7S20_10770, C7S20_14995.
gamma-L-Glutamyl-L-2-aminobutyrate <=> Ophthalmate. ATP + gamma-L-Glutamyl-L-2-aminobutyrate + Glycine <=> ADP + Orthophosphate + Ophthalmate (R10994, EC 6.3.2.3). Catalysed by glutathione synthase: C7S20_13635.
H. pylori KDO2-lipid IVA <=> Stearoyl-KDO2-lipid IVA. Octadecanoyl-[acyl-carrier protein] + H. pylori KDO2-lipid IVA <=> Stearoyl-KDO2-lipid IVA + Acyl-carrier protein (R12193, EC 2.3.1.-). Catalysed by Kdo2-lipid IVA lauroyltransferase/acyltransferase: C7S20_17610.
Daidzin <=> Daidzein. Daidzin + H2O <=> Daidzein + beta-D-Glucose (R13051, EC 3.2.1.21). Catalysed by beta-glucosidase: C7S20_01205, C7S20_01210, C7S20_04765, C7S20_04850, C7S20_09690, C7S20_18495.
Acyl-[acyl-carrier protein] + Malonyl-[acyl-carrier protein] <=> 3-Oxoacyl-[acyl-carrier protein] + CO2 + Acyl-carrier protein (R02768, EC 2.3.1.179, 2.3.1.41). Catalysed by 3-oxoacyl-[acyl-carrier-protein] synthase I: C7S20_14450, C7S20_14735; 3-oxoacyl-[acyl-carrier-protein] synthase II: C7S20_04120, fabF.

Other genes on the map:
C7S20_18930: cytochrome oxidase subunit I [K00404; EC 7.1.1.9]
C7S20_18925: cytochrome-c oxidase [K00405]
C7S20_03245: cytochrome C oxidase subunit III [K00406]
C7S20_03250: CcoQ/FixQ family Cbb3-type cytochrome c oxidase assembly chaperone [K00407]
C7S20_15850: cytochrome B6 [K00412]
C7S20_03715: F0F1 ATP synthase subunit A [K02108]
atpB (C7S20_06070): ATP synthase F0 subunit A [K02108]
C7S20_03725: F0F1 ATP synthase subunit B [K02109]
atpF (C7S20_06080): ATP synthase F0 subunit B [K02109]
C7S20_03720: F0F1 ATP synthase subunit C [K02110]
atpE (C7S20_06075): ATP synthase F0 subunit C [K02110]
C7S20_03730: F0F1 ATP synthase subunit alpha [K02111; EC 7.1.2.2, 7.2.2.1]
C7S20_06090: F0F1 ATP synthase subunit alpha [K02111; EC 7.1.2.2, 7.2.2.1]
C7S20_03695: F0F1 ATP synthase subunit beta [K02112; EC 7.1.2.2, 7.2.2.1]
C7S20_04210: F0F1 ATP synthase subunit beta [K02112; EC 7.1.2.2, 7.2.2.1]
atpH (C7S20_06085): ATP synthase F1 subunit delta [K02113]
C7S20_03700: F0F1 ATP synthase subunit epsilon [K02114]
C7S20_04205: hypothetical protein [K02114]
C7S20_03735: F0F1 ATP synthase subunit gamma [K02115]
atpG (C7S20_06095): ATP synthase F1 subunit gamma [K02115]
C7S20_08515: cytochrome c oxidase subunit I [K02274; EC 7.1.1.9]
ctaD (C7S20_15875): cytochrome c oxidase subunit I [K02274; EC 7.1.1.9]
C7S20_08510: cytochrome C oxidase subunit II [K02275; EC 7.1.1.9]
coxB (C7S20_15880): cytochrome c oxidase subunit II [K02275; EC 7.1.1.9]
C7S20_08605: cytochrome oxidase subunit III [K02276; EC 7.1.1.9]
C7S20_08610: cytochrome oxidase subunit III [K02276; EC 7.1.1.9]
C7S20_15870: hypothetical protein [K02276; EC 7.1.1.9]
C7S20_08615: cytochrome C oxidase subunit IV [K02277; EC 7.1.1.9]
nagB (C7S20_07525): glucosamine-6-phosphate deaminase [K02564; EC 3.5.99.6]
nagB (C7S20_18850): glucosamine-6-phosphate deaminase [K02564; EC 3.5.99.6]
C7S20_11485: glycosyltransferase [K02843; EC 2.4.99.24]
C7S20_04670: ADP-heptose--LPS heptosyltransferase [K02849; EC 2.4.99.25]
C7S20_01805: penicillin-binding protein [K03587; EC 3.4.16.4]
C7S20_05355: monofunctional biosynthetic peptidoglycan transglycosylase [K03814; EC 2.4.99.28]
C7S20_13020: FAD-dependent oxidoreductase [K03885; EC 1.6.5.9]
C7S20_15855: (2Fe-2S)-binding protein [K03886; EC 7.1.1.8]
C7S20_06205: penicillin-binding protein [K05366; EC 2.4.99.28, 3.4.16.4]
C7S20_14175: penicillin-binding protein [K05366; EC 2.4.99.28, 3.4.16.4]
C7S20_03015: penicillin-binding protein 2 [K05515; EC 3.4.16.4]
dacB (C7S20_01730): D-alanyl-D-alanine carboxypeptidase/D-alanyl-D-alanine-endopeptidase [K07259; EC 3.4.16.4, 3.4.21.-]
C7S20_03255: cytochrome C oxidase Cbb3 [K15862; EC 7.1.1.9]
C7S20_07550: hypothetical protein [K21162]
C7S20_10150: type IV secretion protein Rhs [K21162]
C7S20_16340: hypothetical protein [K21162]
C7S20_16345: RNA-binding protein [K21162]
C7S20_16350: hypothetical protein [K21162]

Modules complete in this genome:
Lysine biosynthesis, DAP aminotransferase pathway, aspartate => lysine (M00527)
Valine/isoleucine biosynthesis, pyruvate => valine / 2-oxobutanoate => isoleucine (M00019)
Tryptophan biosynthesis, chorismate => tryptophan (M00023)
C10-C20 isoprenoid biosynthesis, bacteria (M00364)
Histidine biosynthesis, PRPP => histidine (M00026)
Methionine degradation (M00035)
De novo purine biosynthesis, PRPP + glutamine => IMP (M00048)
Adenine ribonucleotide biosynthesis, IMP => ADP,ATP (M00049)
Guanine ribonucleotide biosynthesis, IMP => GDP,GTP (M00050)
Pyrimidine ribonucleotide biosynthesis, UMP => UDP/UTP,CDP/CTP (M00052)
Cytochrome c oxidase, cbb3-type (M00156)
Deoxyribonucleotide biosynthesis, ADP/GDP/CDP/UDP => dATP/dGTP/dCTP/dUTP (M00053)
beta-Oxidation, acyl-CoA synthesis (M00086)
CMP-KDO biosynthesis, ribulose-5P => CMP-KDO (M00063)
Histidine degradation, histidine => N-formiminoglutamate => glutamate (M00045)
Citrate cycle, first carbon oxidation, oxaloacetate => 2-oxoglutarate (M00010)
Citrate cycle, second carbon oxidation, 2-oxoglutarate => oxaloacetate (M00011)
Glycolysis, core module involving three-carbon compounds (M00002)
Gluconeogenesis, oxaloacetate => fructose-6P (M00003)
PRPP biosynthesis, ribose-5P => PRPP (M00005)
Glycolysis (Embden-Meyerhof pathway), glucose => pyruvate (M00001)
NAD biosynthesis, aspartate => quinolinate => NAD (M00115)
Pantothenate biosynthesis, valine/L-aspartate => pantothenate (M00119)
Pentose phosphate pathway, non-oxidative phase, fructose-6P => ribose-5P (M00007)
Citrate cycle (TCA cycle, Krebs cycle) (M00009)
Proline biosynthesis, glutamate => proline (M00015)
Threonine biosynthesis, aspartate => homoserine => threonine (M00018)
Coenzyme A biosynthesis, pantothenate => CoA (M00120)
Heme biosynthesis, plants and bacteria, glutamate => heme (M00121)
Biotin biosynthesis, pimeloyl-ACP/CoA => biotin (M00123)
Lycopene biosynthesis, geranylgeranyl-PP => lycopene (M00097)
Assimilatory sulfate reduction, sulfate => H2S (M00176)
Cytochrome c oxidase, prokaryotes (M00155)
Glycine cleavage system (M00621)
Galactose degradation, Leloir pathway, galactose => alpha-D-glucose-1P (M00632)
UDP-Gal biosynthesis, Gal => UDP-Gal (M00554)
Isoleucine biosynthesis, threonine => 2-oxobutanoate => isoleucine (M00570)
Galacturonate degradation, bacteria, galacturonate => pyruvate + glyceraldehyde-3P (M00631)
F-type ATPase, prokaryotes and chloroplasts (M00157)
Phosphate acetyltransferase-acetate kinase pathway, acetyl-CoA => acetate (M00579)
Leucine biosynthesis, 2-oxoisovalerate => 2-oxoisocaproate (M00432)
Fatty acid biosynthesis, initiation (M00082)
Fatty acid biosynthesis, elongation (M00083)
CAM (Crassulacean acid metabolism), dark (M00168)
Pyruvate oxidation, pyruvate => acetyl-CoA (M00307)
Phosphatidylethanolamine (PE) biosynthesis, PA => PS => PE (M00093)
dTDP-L-Rha biosynthesis, Glc-1P => dTDP-L-Rha (M00793)
Lipoic acid biosynthesis, plants and bacteria, octanoyl-ACP => dihydrolipoyl-E2/H (M00881)
Proline degradation, proline => glutamate (M00970)
Proline metabolism (M00972)
GDP-L-Fuc biosynthesis, GDP-Man => GDP-L-Fuc (M01016)
UDP-GalNAcA biosynthesis, UDP-GlcNAc => UDP-GalNAcA (M01036)
Zeaxanthin biosynthesis, lycopene => beta-carotene => zeaxanthin (M01045)
GDP-Man biosynthesis, Fru-6P => GDP-Man (M01000)

Related pathways:
Glycolysis / Gluconeogenesis; Citrate cycle (TCA cycle); Pentose phosphate pathway; Pentose and glucuronate interconversions; Fructose and mannose metabolism; Galactose metabolism; Ascorbate and aldarate metabolism; Fatty acid biosynthesis; Fatty acid degradation; Mycolic acid biosynthesis; Ubiquinone and other terpenoid-quinone biosynthesis; Oxidative phosphorylation; Arginine biosynthesis; Purine metabolism; Pyrimidine metabolism; Alanine, aspartate and glutamate metabolism; Glycine, serine and threonine metabolism; Monobactam biosynthesis; Cysteine and methionine metabolism; Valine, leucine and isoleucine degradation; Valine, leucine and isoleucine biosynthesis; Lysine biosynthesis; Lysine degradation; Arginine and proline metabolism; Carbapenem biosynthesis; Histidine metabolism; Tyrosine metabolism; Phenylalanine metabolism; Chlorocyclohexane and chlorobenzene degradation; Benzoate degradation; Fluorobenzoate degradation; Tryptophan metabolism; Phenylalanine, tyrosine and tryptophan biosynthesis; Novobiocin biosynthesis; beta-Alanine metabolism; Taurine and hypotaurine metabolism; Selenocompound metabolism; Cyanoamino acid metabolism; D-Amino acid metabolism; Glutathione metabolism; Starch and sucrose metabolism; Other glycan degradation; Amino sugar and nucleotide sugar metabolism; Streptomycin biosynthesis; Polyketide sugar unit biosynthesis; Acarbose and validamycin biosynthesis; Lipopolysaccharide biosynthesis; Biosynthesis of various nucleotide sugars; Exopolysaccharide biosynthesis; Peptidoglycan biosynthesis; Teichoic acid biosynthesis; Glycerolipid metabolism; Glycerophospholipid metabolism; alpha-Linolenic acid metabolism; Sphingolipid metabolism; Pyruvate metabolism; Xylene degradation; Toluene degradation; Chloroalkane and chloroalkene degradation; Naphthalene degradation; Glyoxylate and dicarboxylate metabolism; Nitrotoluene degradation; Propanoate metabolism; Styrene degradation; Butanoate metabolism; C5-Branched dibasic acid metabolism; One carbon pool by folate; Methane metabolism; Carbon fixation by Calvin cycle; Other carbon fixation pathways; Thiamine metabolism; Riboflavin metabolism; Vitamin B6 metabolism; Nicotinate and nicotinamide metabolism; Pantothenate and CoA biosynthesis; Biotin metabolism; Lipoic acid metabolism; Folate biosynthesis; Porphyrin metabolism; Terpenoid backbone biosynthesis; Carotenoid biosynthesis; Pinene, camphor and geraniol degradation; Nitrogen metabolism; Sulfur metabolism; Caprolactam degradation; Degradation of flavonoids; Steroid degradation; Biosynthesis of various plant secondary metabolites; Biosynthesis of unsaturated fatty acids
